Butanoate metabolism in Lactobacillus vaccinostercus DSM 20634
Subsystem of EMBL GEMs Lactobacillus vaccinostercus DSM 20634, a genome-scale metabolic model of Lactobacillus vaccinostercus DSM 20634. It holds 5 reactions and 2 genes.
The model file names no subsystems; reactions are grouped by the subsystem or pathway that their identifiers have in BiGG, VMH, KEGG or MetaCyc, so a group may be only a fragment of its pathway.

1. Acetoin dehydrogenase, EC 1.1.1.303
   Nicotinamide adenine dinucleotide + R Acetoin -> H+ + Nicotinamide adenine dinucleotide - reduced + Diacetyl  (cytosol)
   Genes: WP_057781224.1

2. Acetoin dehydrogenase
   Nicotinamide adenine dinucleotide phosphate + R Acetoin -> H+ + Nicotinamide adenine dinucleotide phosphate - reduced + Diacetyl  (cytosol)
   Genes: WP_057781224.1

3. Butyrate kinase, EC 2.7.2.7
   ATP + Butyrate (n-C4:0) -> ADP + Butanoyl phosphate  (cytosol)

4. Phosphate butyryltransferase, EC 2.3.1.19
   Butanoyl-CoA + Phosphate <-> Coenzyme A + Butanoyl phosphate  (cytosol)
   Genes: WP_057780669.1

5. HCO3 equilibration reaction, EC 4.2.1.1
   CO2 + H2O <-> H+ + Bicarbonate  (cytosol)
   Genes: none (spontaneous)

Genes: WP_057781224.1, WP_057780669.1